Glycolysis / Gluconeogenesis in Streptococcus gordonii str Challis substr CH1
Subsystem of EMBL GEMs Streptococcus gordonii str Challis substr CH1, a genome-scale metabolic model of Streptococcus gordonii str Challis substr CH1. It holds 22 reactions and 27 genes.
The model file names no subsystems; reactions are grouped by the subsystem or pathway that their identifiers have in BiGG, VMH, KEGG or MetaCyc, so a group may be only a fragment of its pathway.

1. Alcohol dehydrogenase (ethanol, NADP), EC 1.1.1.1, 1.1.1.184, 1.1.1.2
   Ethanol + NADP+ <=> Acetaldehyde + H+ + NADPH  (cytosol)
   Genes: WP_012130809.1

2. Enolase, EC 4.2.1.11
   D-Glycerate 2-phosphate <=> H2O + Phosphoenolpyruvate  (cytosol)
   Genes: WP_012130507.1

3. Pyruvate kinase, EC 2.7.1.40
   ADP + H+ + Phosphoenolpyruvate => ATP + Pyruvate  (cytosol)
   Genes: WP_012130429.1

4. L-lactate dehydrogenase, EC 1.1.1.27
   L-Lactate + NAD+ <=> H+ + NADH + Pyruvate  (cytosol)
   Genes: WP_012000632.1

5. Phosphoenolpyruvate synthase, EC 2.7.9.2
   ATP + H2O + Pyruvate => AMP + 2 H+ + Phosphoenolpyruvate + Phosphate  (cytosol)
   Genes: WP_012000359.1

6. Glucose 6 phosphate isomerase, EC 5.3.1.9
   Beta D glucose 6 phosphate <=> D-Fructose 6-phosphate  (cytosol)

7. Phosphofructokinase, EC 2.7.1.11
   ATP + D-Fructose 6-phosphate => ADP + D-Fructose 1,6-bisphosphate + H+  (cytosol)
   Genes: pfkA

8. Fructose-bisphosphate aldolase, EC 4.1.2.13
   D-Fructose 1,6-bisphosphate <=> Dihydroxyacetone phosphate + Glyceraldehyde 3-phosphate  (cytosol)
   Genes: WP_008809690.1

9. Triose-phosphate isomerase, EC 5.3.1.1
   Dihydroxyacetone phosphate <=> Glyceraldehyde 3-phosphate  (cytosol)
   Genes: WP_012000225.1

10. Glyceraldehyde-3-phosphate dehydrogenase, EC 1.2.1.59
   Glyceraldehyde 3-phosphate + NAD+ + Phosphate <=> 3-Phospho-D-glyceroyl phosphate + H+ + NADH  (cytosol)
   Genes: WP_006154814.1

11. Phosphoglycerate kinase, EC 2.7.2.3
   3-Phospho-D-glycerate + ATP <=> 3-Phospho-D-glyceroyl phosphate + ADP  (cytosol)
   Genes: I6L84_RS09835

12. Fructose-bisphosphatase, EC 3.1.3.11
   D-Fructose 1,6-bisphosphate + H2O => D-Fructose 6-phosphate + Phosphate  (cytosol)
   Genes: WP_012000272.1

13. Glucose-6-phosphate isomerase, EC 5.3.1.9
   D-Glucose 6-phosphate <=> D-Fructose 6-phosphate  (cytosol)
   Genes: WP_011999696.1

14. PEPCK re, EC 4.1.1.32
   GTP + Oxaloacetate => CO2 + GDP + Phosphoenolpyruvate  (cytosol)
   Genes: WP_012130714.1

15. Phosphoglycerate mutase, EC 5.4.2.12
   D-Glycerate 2-phosphate <=> 3-Phospho-D-glycerate  (cytosol)
   Genes: WP_011999904.1 or WP_012000174.1 or WP_012000218.1 or WP_012000499.1

16. Glucose-6-phosphate phosphatase, EC 3.1.3.9
   D-Glucose 6-phosphate + H2O => D-Glucose + Phosphate  (cytosol)
   Genes: WP_011999817.1

17. Hexokinase (D-glucose:ATP), EC 2.7.1.2
   ATP + D-Glucose => ADP + D-Glucose 6-phosphate + H+  (cytosol)
   Genes: WP_011999673.1 or WP_012000552.1

18. 1,4-alpha-glucan branching enzyme (glycogen -> bglycogen), EC 2.4.1.18
   Glycogen => Branching glycogen  (cytosol)
   Genes: WP_012130622.1

19. Glycogen phosphorylase, EC 2.4.1.1
   Branching glycogen + Phosphate => D-Glucose 1-phosphate  (cytosol)
   Genes: WP_011999655.1 or WP_012130618.1

20. Glucose-1-phosphate adenylyltransferase, EC 2.7.7.27
   ATP + D-Glucose 1-phosphate + H+ => ADPglucose + Diphosphate  (cytosol)
   Genes: WP_011999705.1 or WP_012130621.1 or WP_041789743.1

21. Glycogen synthase (ADPGlc), EC 2.4.1.21
   ADPglucose => ADP + Glycogen + H+  (cytosol)
   Genes: WP_012130619.1

22. Glycogen phosphorylase
   Glycogen + Phosphate => D-Glucose 1-phosphate  (cytosol)
   Genes: WP_011999655.1 or WP_012130618.1 or WP_012130622.1